KBase model GCF_000240075.2: Methane metabolism
Organism: Flavobacterium columnare ATCC 49512
3 reactions and 3 genes.
The model file names no subsystems; reactions are grouped by the subsystem or pathway that their identifiers have in BiGG, VMH, KEGG or MetaCyc, so a group may be only a fragment of its pathway.

reaction | equation | compartment | EC | gene rule | PMID
ATP:D-fructose-6-phosphate 1-phosphotransferase | ATP + D-fructose-6-phosphate <=> ADP + H+ + D-fructose-1,6-bisphosphate | cytosol | 2.7.1.11 | FCOL_RS06845 | -
D-Fructose-1,6-bisphosphate 1-phosphohydrolase | H2O + D-fructose-1,6-bisphosphate => Phosphate + D-fructose-6-phosphate | cytosol | 3.1.3.11 | FCOL_RS04485 | -
D-fructose-1,6-bisphosphate D-glyceraldehyde-3-phosphate-lyase (glycerone-phosphate-forming) | D-fructose-1,6-bisphosphate <=> Glycerone-phosphate + Glyceraldehyde3-phosphate | cytosol | 4.1.2.13 | FCOL_RS04275 | -